Naphthalene degradation in Streptococcus pneumoniae TCH8431/19A
Subsystem of 525381.4 (emmamglass/Bacterial_Pathogens_GENRE_Database), a genome-scale metabolic model of Streptococcus pneumoniae TCH8431/19A. It holds 8 reactions and 6 genes.
The model file names no subsystems; reactions are grouped by the subsystem or pathway that their identifiers have in BiGG, VMH, KEGG or MetaCyc, so a group may be only a fragment of its pathway.
The model names genes by KEGG entries, such as snd:MYY_2077. These are probably homologs, not this organism's own genes.

1. Alcohol:Nad+ Oxidoreductase (rxn31891_c), EC 1.1.1.1
   (2-Naphthyl)methanol + NAD <=> 2-Naphthaldehyde + NADH + H+  (cytosol)
   Genes: snd:MYY_2077 or spn:SP_1855 or spd:SPD_1834 or sne:SPN23F02730 or std:SPPN_10495

2. 1-Hydroxymethylnaphthalene:Nad+ Oxidoreductase (rxn04726_c), EC 1.1.1.1
   1-Naphthalenemethanol + NAD <=> 1-Naphthaldehyde + NADH + H+  (cytosol)
   Genes: snd:MYY_2077 or spn:SP_1855 or spd:SPD_1834 or sne:SPN23F02730 or std:SPPN_10495

3. naphthalene,NADH:oxygen oxidoreductase (1,2-hydroxylating) (rxn04746_c), EC 1.14.12.12
   2-Methylnaphthalene + NADH + O2 + H+ => cis-1,2-Dihydroxy-1,2-dihydro-7-methylnaphthalene + NAD  (cytosol)
   Genes: pbm:CL52_14600

4. naphthalene,NADH:oxygen oxidoreductase (1,2-hydroxylating) (rxn04718_c), EC 1.14.12.12
   1-Methylnaphthalene + NADH + O2 + H+ => cis-1,2-Dihydroxy-1,2-dihydro-8-methylnaphthalene + NAD  (cytosol)
   Genes: pbm:CL52_14600

5. naphthalene,NADH:oxygen oxidoreductase (1,2-hydroxylating) (rxn04739_c), EC 1.14.12.12
   NADH + O2 + H+ + (2-Naphthyl)methanol => cis-1,2-Dihydroxy-1,2-dihydro-7-hydroxymethylnaphthalene + NAD  (cytosol)
   Genes: pbm:CL52_14600

6. Salicylate,Nadph:Oxygen Oxidoreductase (5-Hydroxylating) (rxn07524_c), EC 1.14.13.-
   SALC + NADPH + O2 + H+ => Gentisate + H2O + NADP  (cytosol)
   Genes: pbm:CL52_14600

7. rxn07523 (rxn07523_c), EC 1.14.13.-, 1.14.13.172
   NADH + O2 + H+ + SALC => H2O + NAD + Gentisate  (cytosol)
   Genes: pbm:CL52_14600

8. naphthalene,NADH:oxygen oxidoreductase (1,2-hydroxylating) (rxn02125_c), EC 1.14.12.12
   Naphthalene + NADH + O2 + H+ => cis-1,2-Dihydronaphthalene-1,2-diol + NAD  (cytosol)
   Genes: pbm:CL52_14600